One subsystem of KBase model GCF_000092925.1, a genome-scale metabolic model of Ancylobacter novellus DSM 506: 4 reactions and 12 genes.
The model file names no subsystems; reactions are grouped by the subsystem or pathway that their identifiers have in BiGG, VMH, KEGG or MetaCyc, so a group may be only a fragment of its pathway.

1. ATP:glycerol 3-phosphotransferase, EC 2.7.1.30
   ATP + Glycerol <-> ADP + H+ + Glycerol-3-phosphate  (cytosol)
   Genes: SNOV_RS16780

2. Glycerol:NAD+ oxidoreductase, EC 1.1.1.-, 1.1.1.1, 1.1.1.21
   NAD + Glycerol <-> NADH + H+ + D-Glyceraldehyde  (cytosol)
   Genes: SNOV_RS15805 and SNOV_RS17350 and SNOV_RS11975 and SNOV_RS18135 and SNOV_RS04695

3. D-Glyceraldehyde:NAD+ oxidoreductase, EC 1.2.1.3
   H2O + NAD + D-Glyceraldehyde -> NADH + 2 H+ + Glycerate  (cytosol)
   Genes: SNOV_RS21835 and SNOV_RS06490 and SNOV_RS12050 and SNOV_RS21300 and SNOV_RS10255

4. ATP:glycerone phosphotransferase, EC 2.7.1.29
   ATP + Glycerone <-> ADP + H+ + Glycerone-phosphate  (cytosol)
   Genes: SNOV_RS20440

Genes: SNOV_RS16780, SNOV_RS15805, SNOV_RS17350, SNOV_RS11975, SNOV_RS18135, SNOV_RS04695, SNOV_RS20440, SNOV_RS21835, SNOV_RS06490, SNOV_RS12050, SNOV_RS21300, SNOV_RS10255

Subsystem: Glycerolipid metabolism